One subsystem of KBase model GCF_001878675.1, a genome-scale metabolic model of Virgibacillus halodenitrificans: 15 reactions and 11 genes.
The model file names no subsystems; reactions are grouped by the subsystem or pathway that their identifiers have in BiGG, VMH, KEGG or MetaCyc, so a group may be only a fragment of its pathway.

1. 5,6,7,8-tetrahydrobiopterin:NAD+ oxidoreductase, EC 1.5.1.34, 1.6.99.7
   NADH + H+ + Dihydrobiopterin ⇌ NAD + Tetrahydrobiopterin  (cytosol)
   Genes: BME96_RS03000
   KEGG R01793

2. 5,6,7,8-tetrahydrobiopterin:NADP+ oxidoreductase, EC 1.5.1.34
   NADPH + H+ + Dihydrobiopterin ⇌ NADP + Tetrahydrobiopterin  (cytosol)
   Genes: BME96_RS03000
   KEGG R01794

3. chorismate:L-glutamine aminotransferase, EC 2.6.1.85
   L-Glutamine + Chorismate ⇌ L-Glutamate + ADC  (cytosol)
   Genes: BME96_RS03335 or BME96_RS01780 or pabB
   KEGG R01716

4. 7,8-dihydropteroate:L-glutamate ligase (ADP-forming), EC 6.3.2.12, 6.3.2.17
   ATP + L-Glutamate + Dihydropteroate → ADP + Phosphate + H+ + Dihydrofolate  (cytosol)
   Genes: BME96_RS08115
   KEGG R02237

5. Tetrahydrofolate:L-glutamate gamma-ligase (ADP-forming), EC 6.3.2.17
   ATP + L-Glutamate + Tetrahydrofolate → ADP + Phosphate + H+ + THF-L-glutamate  (cytosol)
   Genes: BME96_RS08115
   KEGG R00942

6. 4-amino-4-deoxychorismate pyruvate-lyase, EC 4.1.3.38
   ADC → Pyruvate + H+ + ABEE  (cytosol)
   Genes: pabB
   KEGG R05553

7. 2-amino-4-hydroxy-6-hydroxymethyl-7,8-dihydropteridine-diphosphate:4-aminobenzoate 2-amino-4-hydroxydihydropteridine-6-methenyltransferase, EC 2.5.1.15
   ABEE + 2-Amino-4-hydroxy-6-hydroxymethyl-7-8-dihydropteridinediphosphate → PPi + H+ + Dihydropteroate  (cytosol)
   Genes: folP
   KEGG R03067

8. 2-amino-4-hydroxy-6-hydroxymethyl-7,8-dihydropteridine:4-aminobenzoate 2-amino-4-hydroxydihydropteridine-6-methenyltransferase, EC 2.5.1.15
   ABEE + 6-hydroxymethyl dihydropterin ⇌ H2O + Dihydropteroate  (cytosol)
   Genes: folP
   KEGG R03066

9. GTP 8,9-hydrolase, EC 3.5.4.16
   H2O + GTP → Formamidopyrimidine nucleoside triphosphate  (cytosol)
   Genes: folE2
   KEGG R00428

10. formamidopyrimidine nucleoside triphosphate amidohydrolase, EC 3.5.4.16
   H2O + Formamidopyrimidine nucleoside triphosphate ⇌ Formate + H+ + 2,5-Diaminopyrimidine nucleoside triphosphate  (cytosol)
   Genes: folE2
   KEGG R05046

11. 2,5-Diaminopyrimidine nucleoside triphosphate mutase, EC 3.5.4.16
   2,5-Diaminopyrimidine nucleoside triphosphate ⇌ 2,5-Diamino-6-(5'-triphosphoryl-3',4'-trihydroxy-2'-oxopentyl)- amino-4-oxopyrimidine  (cytosol)
   Genes: folE2
   KEGG R05048

12. 2-Amino-4-hydroxy-6-(erythro-1,2,3-trihydroxypropyl) dihydropteridine triphosphate hydrolase, EC 3.5.4.16
   2,5-Diamino-6-(5'-triphosphoryl-3',4'-trihydroxy-2'-oxopentyl)- amino-4-oxopyrimidine → H2O + 7,8-Dihydroneopterin 3'-triphosphate  (cytosol)
   Genes: folE2
   KEGG R04639

13. 2-Amino-4-hydroxy-6-(erythro-1,2,3-trihydroxypropyl) dihydropteridine triphosphate phosphohydrolase (alkaline optimum), EC 3.1.3.1
   3 H2O + 7,8-Dihydroneopterin 3'-triphosphate → 3 Phosphate + 3 H+ + Dihydroneopterin  (cytosol)
   Genes: BME96_RS05270 and BME96_RS03015
   KEGG R04620

14. 2-amino-4-hydroxy-6-(D-erythro-1,2,3-trihydroxypropyl)-7,8-dihydropteridine glycolaldehyde-lyase, EC 4.1.2.25
   Dihydroneopterin ⇌ Glycolaldehyde + 6-hydroxymethyl dihydropterin  (cytosol)
   Genes: folB
   KEGG R03504

15. ATP:2-amino-4-hydroxy-6-hydroxymethyl-7,8-dihydropteridine 6'-pyrophosphotransferase, EC 2.7.6.3
   ATP + 6-hydroxymethyl dihydropterin ⇌ AMP + H+ + 2-Amino-4-hydroxy-6-hydroxymethyl-7-8-dihydropteridinediphosphate  (cytosol)
   Genes: folK
   KEGG R03503

Subsystem: Folate biosynthesis